One subsystem of output_pathwaytools_HS (PaulineGHG/aucomana), a genome-scale metabolic model of an organism or community that the file does not name: 22 reactions and 6 genes.

1. long-chain-fatty-acid--CoA ligase
   laurate + CoA + ATP → lauroyl-CoA + diphosphate + AMP  (cytosol)
   Genes: EcHS_A1893

2. acetoacetyl-[acyl-carrier protein] reductase
   an acetoacetyl-[acp] + NADPH + H+ → a (3R)-3-hydroxybutanoyl-[acp] + NADP+  (cytosol)
   Genes: EcHS_A1215

3. long-chain-fatty-acid--CoA ligase
   palmitate + CoA + ATP → palmitoyl-CoA + diphosphate + AMP  (cytosol)
   Genes: EcHS_A1893

4. crotonyl-[acp] reductase
   a (2E)-but-2-enoyl-[acp] + NADH + H+ → a butanoyl-[acp] + NAD+  (cytosol)
   Genes: EcHS_A1401

5. 3-oxo-hexanoyl-[acyl-carrier protein] synthase
   a butanoyl-[acp] + a malonyl-[acp] + H+ → a 3-oxohexanoyl-[acp] + CO2 + a soluble [acyl-carrier protein]  (cytosol)
   Genes: (EcHS_A1217) or (EcHS_A2474) or (EcHS_A1213)

6. 3-hydroxyhexanoyl-[acyl-carrier protein] reductase
   a 3-oxohexanoyl-[acp] + NADPH + H+ → a (3R)-3-hydroxyhexanoyl-[acp] + NADP+  (cytosol)
   Genes: EcHS_A1215

7. trans hex-2-enoyl-[acp]-reductase
   a (2E)-hex-2-enoyl-[acp] + NADH + H+ → a hexanoyl-[acp] + NAD+  (cytosol)
   Genes: EcHS_A1401

8. 3-oxo-octanoyl-[acyl-carrier protein] synthase
   a hexanoyl-[acp] + a malonyl-[acp] + H+ → a 3-oxooctanoyl-[acp] + CO2 + a soluble [acyl-carrier protein]  (cytosol)
   Genes: (EcHS_A1217) or (EcHS_A2474) or (EcHS_A1213)

9. 3-oxo-octanoyl-[acyl-carrier protein] reductase
   a 3-oxooctanoyl-[acp] + H+ + NADPH → NADP+ + a (3R)-3-hydroxyoctanoyl-[acp]  (cytosol)
   Genes: EcHS_A1215

10. trans oct-2-enoyl-[acp] reductase
   a (2E)-oct-2-enoyl-[acp] + NADH + H+ → an octanoyl-[acp] + NAD+  (cytosol)
   Genes: EcHS_A1401

11. 3-oxo-decanoyl-[acyl-carrier protein] synthase
   an octanoyl-[acp] + a malonyl-[acp] + H+ → a 3-oxodecanoyl-[acp] + CO2 + a soluble [acyl-carrier protein]  (cytosol)
   Genes: (EcHS_A1217) or (EcHS_A2474) or (EcHS_A1213)

12. 3-oxo-decanoyl-[acyl-carrier protein] reductase
   a 3-oxodecanoyl-[acp] + NADPH + H+ → a (3R)-3-hydroxydecanoyl-[acp] + NADP+  (cytosol)
   Genes: EcHS_A1215

13. trans-Δ2-decenoyl-[acp]-reductase
   a (2E)-dec-2-enoyl-[acp] + NADH + H+ → a decanoyl-[acyl-carrier protein] + NAD+  (cytosol)
   Genes: EcHS_A1401

14. 3-oxo-dodecanoyl-[acyl-carrier protein] synthase
   a decanoyl-[acyl-carrier protein] + a malonyl-[acp] + H+ → a 3-oxododecanoyl-[acp] + CO2 + a soluble [acyl-carrier protein]  (cytosol)
   Genes: (EcHS_A1217) or (EcHS_A2474) or (EcHS_A1213)

15. 3-oxo-dodecanoyl-[acyl-carrier protein] reductase
   a 3-oxododecanoyl-[acp] + NADPH + H+ → a (3R)-3-hydroxydodecanoyl-[acp] + NADP+  (cytosol)
   Genes: EcHS_A1215

16. trans dodec-2-enoyl-[acp] reductase
   a (2E)-dodec-2-enoyl-[acp] + NADH + H+ → a dodecanoyl-[acp] + NAD+  (cytosol)
   Genes: EcHS_A1401

17. 3-oxoacyl-[acyl-carrier-protein] synthase 3
   a dodecanoyl-[acp] + a malonyl-[acp] + H+ → a soluble [acyl-carrier protein] + a 3-oxotetradecanoyl-[acp] + CO2  (cytosol)
   Genes: (EcHS_A1217) or (EcHS_A2474) or (EcHS_A1213)

18. 3-oxo-meristoyl-[acyl-carrier protein] reductase
   a 3-oxotetradecanoyl-[acp] + NADPH + H+ → a (3R)-3-hydroxytetradecanoyl-[acp] + NADP+  (cytosol)
   Genes: EcHS_A1215

19. trans tetradec-2-enoyl-[acp] reductase
   a (2E)-tetradec-2-enoyl-[acp] + NADH + H+ → a myristoyl-[acp] + NAD+  (cytosol)
   Genes: EcHS_A1401

20. 3-oxo-palmitoyl-[acyl-carrier protein] synthase
   a myristoyl-[acp] + a malonyl-[acp] + H+ → a 3-oxohexadecanoyl-[acp] + CO2 + a soluble [acyl-carrier protein]  (cytosol)
   Genes: (EcHS_A1217) or (EcHS_A2474) or (EcHS_A1213)

21. 3-oxo-palmitoyl-[acyl-carrier protein] reductase
   NADPH + a 3-oxohexadecanoyl-[acp] + H+ → a (3R)-3-hydroxyhexadecanoyl-[acp] + NADP+  (cytosol)
   Genes: EcHS_A1215

22. trans hexadecenoyl-[acp] reductase
   a (2E)-hexadec-2-enoyl-[acp] + NADH + H+ → a palmitoyl-[acp] + NAD+  (cytosol)
   Genes: EcHS_A1401

Subsystem: palmitate biosynthesis II (type II fatty acid synthase)